One subsystem of bin25.fa_assembly.RAST.mdl (vicru93/Community-scale-metabolic-modelling-in-AD), a genome-scale metabolic model of an organism or community that the file does not name: 4 reactions and 4 genes.
The model file names no subsystems; reactions are grouped by the subsystem or pathway that their identifiers have in BiGG, VMH, KEGG or MetaCyc, so a group may be only a fragment of its pathway.

1. 1-Deoxy-D-xylulose-5-phosphate pyruvate-lyase (carboxylating), EC 2.2.1.7
   Pyruvate + H+ + Glyceraldehyde3-phosphate → CO2 + 1-deoxy-D-xylulose5-phosphate  (cytosol)
   Genes: bin25.fa_assembly.RAST.CDS.825 and bin25.fa_assembly.RAST.CDS.825_mRNA
   Rhea 12608, 12606; KEGG R05636; MetaNetX MNXR97831

2. thiC (gene name), EC 4.1.99.17
   S-Adenosyl-L-methionine + AIR → Formate + L-Methionine + H+ + CO + 4-Amino-5-phosphomethyl-2-methylpyrimidine + 5'-Deoxyadenosine  (cytosol)
   Genes: bin25.fa_assembly.RAST.CDS.1643_mRNA and bin25.fa_assembly.RAST.CDS.1643
   KEGG R03472

3. ATP:thiamine phosphotransferase, EC 2.7.1.89
   Thiamin + ATP → ADP + H+ + Thiamine phosphate  (cytosol)
   Rhea 12015, 12013; KEGG R02134; MetaNetX MNXR104898, MNXR138875

4. ATP:thiamin-phosphate phosphotransferase, EC 2.7.4.16
   Thiamine phosphate + ATP + H+ → ADP + TPP  (cytosol)
   Rhea 15914, 15916; KEGG R00617; MetaNetX MNXR104907

Subsystem: Thiamine metabolism